One subsystem of new_model_v2 (LewisLabUCSD/celegans_reconciliation), a genome-scale metabolic model of an organism or community that the file does not name: 6 reactions and 5 genes.

reaction | equation | compartment | EC | gene rule | PMID
D-mannose transport | ATP + D-Mannose => D-Mannose 6-phosphate + H+ + ADP | nucleus | 2.7.1.7 | (H25P06.1) or (Y77E11A.1) or (F14B4.2) | 18383023
D-mannose transport | ATP + D-Mannose => D-Mannose 6-phosphate + H+ + ADP | mitochondrion | 2.7.1.7 | H25P06.1 | -
6-phosphofructo-2-kinase | D-Fructose 6-phosphate + ATP <=> D-Fructose 2,6-bisphosphate + 2 H+ + ADP | cytosol | 2.7.1.105 | (Y110A7A.6) or (K02B2.1) | -
6-phosphofructo-2-kinase | D-Fructose 6-phosphate + ATP <=> D-Fructose 2,6-bisphosphate + 2 H+ + ADP | nucleus | 2.7.1.105 | K02B2.1 | -
GDP-mannose mannosyl hydrolase | H2O + GDP-D-mannose <=> H+ + GDP + D-Mannose | cytosol | 3.2.1.- | - | -
D-mannose transport | ATP + D-Mannose => D-Mannose 6-phosphate + H+ + ADP | cytosol | 2.7.1.7 | (H25P06.1) or (Y77E11A.1) or (F14B4.2) | 18383023

Subsystem: fructose and mannose metabolism